Fatty acid biosynthesis in Salinispora arenicola CNS-205
Subsystem of KBase model GCF_000018265.1, a genome-scale metabolic model of Salinispora arenicola CNS-205. It holds 37 reactions and 50 genes.
The model file names no subsystems; reactions are grouped by the subsystem or pathway that their identifiers have in BiGG, VMH, KEGG or MetaCyc, so a group may be only a fragment of its pathway.

reaction | equation | compartment | EC | gene rule | PMID
rxn05353_c0: Butyryl-[acyl-carrier protein]:malonyl-CoA C-acyltransferase(decarboxylating, oxoacyl- and enoyl-reducing and thioester-hydrolysing) | NADPH + 2 H+ + But-2-enoyl-[acyl-carrier protein] -> NADP + Butyryl-ACP | cytosol | 1.3.1.10 | SARE_RS15700 | -
rxn05346_c0: butyryl-[acyl-carrier protein]:malonyl-[acyl-carrier-protein] C-acyltransferase (decarboxylating) | Butyryl-ACP + Malonyl-acyl-carrierprotein- -> CO2 + 3-Oxohexanoyl-[acp] + ACP | cytosol | 2.3.1.179, 2.3.1.180, 2.3.1.41 | SARE_RS13095 and SARE_RS10195 and SARE_RS02410 and SARE_RS13110 and SARE_RS05280 and SARE_RS17670 and SARE_RS10625 and SARE_RS17680 and SARE_RS10010 | -
rxn05337_c0: (3R)-3-Hydroxyhexanoyl-[acyl-carrier-protein]:NADP+ oxidoreductase | NADP + D-3-Hydroxyhexanoyl-[acp] <-> NADPH + 3-Oxohexanoyl-[acp] | cytosol | 1.1.1.100, 2.3.1.85, 2.3.1.86 | SARE_RS20495 and SARE_RS13785 and SARE_RS05285 and SARE_RS14215 and SARE_RS02210 and SARE_RS00505 and SARE_RS14475 and SARE_RS00725 and SARE_RS15865 and SARE_RS11870 and SARE_RS16085 and SARE_RS02365 and SARE_RS19780 and SARE_RS10465 | -
rxn05458_c0: [Acyl-carrier-protein] acetyltransferase | CoA + H+ + hexadecanoyl-acp <-> Palmitoyl-CoA + ACP | cytosol | - | SARE_RS17665 and SARE_RS06170 | -
rxn05465_c0: Malonyl-CoA:[acyl-carrier-protein] S-malonyltransferase | H+ + Malonyl-CoA + ACP <-> CoA + Malonyl-acyl-carrierprotein- | cytosol | 2.3.1.39, 2.3.1.85, 2.3.1.86 | SARE_RS17665 and SARE_RS06170 | -
rxn05350_c0: hexanoyl-[acyl-carrier protein]:malonyl-[acyl-carrier-protein] C-acyltransferase (decarboxylating) | H+ + Hexanoyl-ACP + Malonyl-acyl-carrierprotein- -> CO2 + 3-oxooctanoyl-acp + ACP | cytosol | 2.3.1.179, 2.3.1.180, 2.3.1.41 | SARE_RS02410 and SARE_RS10195 and SARE_RS17680 and SARE_RS13110 and SARE_RS05280 and SARE_RS17670 and SARE_RS10625 and SARE_RS13095 and SARE_RS10010 | -
rxn05341_c0: (3R)-3-Hydroxyoctanoyl-[acyl-carrier-protein]:NADP+ oxidoreductase | NADP + (R)-3-Hydroxyoctanoyl-[acyl-carrier protein] <-> NADPH + H+ + 3-oxooctanoyl-acp | cytosol | 1.1.1.100, 2.3.1.85, 2.3.1.86 | SARE_RS20495 and SARE_RS13785 and SARE_RS05285 and SARE_RS14215 and SARE_RS02210 and SARE_RS14475 and SARE_RS19780 and SARE_RS00725 and SARE_RS15865 and SARE_RS11870 and SARE_RS16085 and SARE_RS02365 and SARE_RS00505 and SARE_RS10465 | -
rxn05349_c0: acetyl-CoA:[acyl-carrier-protein] S-acetyltransferase | Acetyl-CoA + ACP <-> CoA + Acetyl-ACP | cytosol | 2.3.1.179, 2.3.1.180, 2.3.1.38 | SARE_RS02410 and SARE_RS10195 and SARE_RS13110 and SARE_RS05280 and SARE_RS17670 and SARE_RS17680 and SARE_RS10625 and SARE_RS13095 and SARE_RS10010 | -
rxn05347_c0: Acyl-[acyl-carrier-protein]:malonyl-[acyl-carrier-protein] C-acyltransferase (decarboxylating) | Malonyl-acyl-carrierprotein- + Acetyl-ACP -> CO2 + Acetoacetyl-ACP + ACP | cytosol | 2.3.1.179, 2.3.1.180, 2.3.1.41 | SARE_RS13095 and SARE_RS10195 and SARE_RS10010 and SARE_RS13110 and SARE_RS05280 and SARE_RS17670 and SARE_RS10625 and SARE_RS17680 and SARE_RS02410 | -
rxn05339_c0: (3R)-3-Hydroxybutanoyl-[acyl-carrier protein]:NADP+ oxidoreductase | NADP + (R)-3-Hydroxybutanoyl-[acyl-carrier protein] <-> NADPH + Acetoacetyl-ACP | cytosol | 1.1.1.100, 2.3.1.85, 2.3.1.86 | SARE_RS20495 and SARE_RS13785 and SARE_RS05285 and SARE_RS14215 and SARE_RS02210 and SARE_RS14475 and SARE_RS19780 and SARE_RS00725 and SARE_RS15865 and SARE_RS11870 and SARE_RS16085 and SARE_RS02365 and SARE_RS00505 and SARE_RS10465 | -
rxn09436_c0: fatty-acyl-ACP synthase (n-C14:0ACP), mitochondrial | H2O + 2 NADP + CO2 + Myristoyl-ACP + ACP -> 2 NADPH + 2 H+ + Dodecanoyl-ACP + Malonyl-acyl-carrierprotein- | cytosol | - | - | -
rxn05345_c0: dodecanoyl-[acyl-carrier-protein]:malonyl-[acyl-carrier-protein] C-acyltransferase (decarboxylating) | Dodecanoyl-ACP + Malonyl-acyl-carrierprotein- -> CO2 + 3-oxotetradecanoyl-acp + ACP | cytosol | 2.3.1.179, 2.3.1.180, 2.3.1.41 | SARE_RS13095 and SARE_RS10195 and SARE_RS10010 and SARE_RS13110 and SARE_RS05280 and SARE_RS17670 and SARE_RS10625 and SARE_RS17680 and SARE_RS02410 | -
rxn05342_c0: (3R)-3-Hydroxytetradecanoyl-[acyl-carrier-protein]:NADP+ oxidoreductase | NADP + HMA <-> NADPH + 3-oxotetradecanoyl-acp | cytosol | 1.1.1.100, 2.3.1.85, 2.3.1.86 | SARE_RS20495 and SARE_RS13785 and SARE_RS05285 and SARE_RS14215 and SARE_RS02210 and SARE_RS14475 and SARE_RS00505 and SARE_RS00725 and SARE_RS15865 and SARE_RS11870 and SARE_RS16085 and SARE_RS02365 and SARE_RS19780 and SARE_RS10465 | -
rxn05348_c0: Decanoyl-[acyl-carrier protein]:malonyl-[acyl-carrier-protein] C-acyltransferase (decarboxylating) | Decanoyl-ACP + Malonyl-acyl-carrierprotein- -> CO2 + 3-oxododecanoyl-acp + ACP | cytosol | 2.3.1.179, 2.3.1.180, 2.3.1.41 | SARE_RS13095 and SARE_RS10195 and SARE_RS10010 and SARE_RS13110 and SARE_RS05280 and SARE_RS17670 and SARE_RS10625 and SARE_RS17680 and SARE_RS02410 | -
rxn05340_c0: (3R)-3-Hydroxydodecanoyl-[acyl-carrier-protein]:NADP+ oxidoreductase | NADP + D-3-Hydroxydodecanoyl-[acp] <-> NADPH + 3-oxododecanoyl-acp | cytosol | 1.1.1.100, 2.3.1.85, 2.3.1.86 | SARE_RS20495 and SARE_RS13785 and SARE_RS05285 and SARE_RS14215 and SARE_RS02210 and SARE_RS14475 and SARE_RS00505 and SARE_RS00725 and SARE_RS15865 and SARE_RS11870 and SARE_RS16085 and SARE_RS02365 and SARE_RS19780 and SARE_RS10465 | -
rxn05344_c0: Tetradecanoyl-[acyl-carrier protein]:malonyl-[acyl-carrier-protein] C-acyltransferase (decarboxylating) | Myristoyl-ACP + Malonyl-acyl-carrierprotein- -> CO2 + 3-oxohexadecanoyl-acp + ACP | cytosol | 2.3.1.179, 2.3.1.180, 2.3.1.41 | SARE_RS10195 and SARE_RS10010 and SARE_RS17680 and SARE_RS13110 and SARE_RS05280 and SARE_RS17670 and SARE_RS10625 and SARE_RS13095 and SARE_RS02410 | -
rxn05336_c0: (3R)-3-Hydroxypalmitoyl-[acyl-carrier-protein]:NADP+ oxidoreductase | NADP + R-3-hydroxypalmitoyl-acyl-carrierprotein- <-> NADPH + 3-oxohexadecanoyl-acp | cytosol | 1.1.1.100, 2.3.1.85, 2.3.1.86 | SARE_RS20495 and SARE_RS13785 and SARE_RS05285 and SARE_RS14215 and SARE_RS02210 and SARE_RS14475 and SARE_RS00725 and SARE_RS00505 and SARE_RS15865 and SARE_RS11870 and SARE_RS16085 and SARE_RS02365 and SARE_RS19780 and SARE_RS10465 | -
rxn05343_c0: Octanoyl-[acyl-carrier protein]:malonyl-[acyl-carrier-protein] C-acyltransferase (decarboxylating) | Octanoyl-ACP + Malonyl-acyl-carrierprotein- -> CO2 + 3-oxodecanoyl-acp + ACP | cytosol | 2.3.1.179, 2.3.1.180, 2.3.1.41 | SARE_RS02410 and SARE_RS10195 and SARE_RS17680 and SARE_RS13110 and SARE_RS05280 and SARE_RS17670 and SARE_RS10625 and SARE_RS13095 and SARE_RS10010 | -
rxn05338_c0: (3R)-3-Hydroxydecanoyl-[acyl-carrier-protein]:NADP+ oxidoreductase | NADP + (R)-3-Hydroxydecanoyl-[acyl-carrier protein] <-> NADPH + H+ + 3-oxodecanoyl-acp | cytosol | 1.1.1.100, 2.3.1.85, 2.3.1.86 | SARE_RS20495 and SARE_RS13785 and SARE_RS05285 and SARE_RS14215 and SARE_RS02210 and SARE_RS14475 and SARE_RS00505 and SARE_RS00725 and SARE_RS15865 and SARE_RS11870 and SARE_RS16085 and SARE_RS02365 and SARE_RS19780 and SARE_RS10465 | -
rxn06672_c0: biotin-carboxyl-carrier-protein:carbon-dioxide ligase (ADP-forming) | ATP + H2CO3 + Holo-[carboxylase] <-> ADP + Phosphate + H+ + Carboxybiotin-carboxyl-carrier protein | cytosol | 6.3.4.14 | SARE_RS14300 and SARE_RS13160 and SARE_RS13165 and SARE_RS03925 | -
rxn05324_c0: Dodecanoyl-[acyl-carrier protein]:malonyl-CoA C-acyltransferase(decarboxylating, oxoacyl- and enoyl-reducing) | NADH + 2 H+ + (2E)-Dodecenoyl-[acp] -> NAD + Dodecanoyl-ACP | cytosol | 1.3.1.9, 2.3.1.86 | SARE_RS15860 | -
rxn05351_c0: Tetradecanoyl-[acyl-carrier protein]:malonyl-CoA C-acyltransferase(decarboxylating, oxoacyl- and enoyl-reducing and thioester-hydrolysing) | NADPH + 2 H+ + (2E)-Tetradecenoyl-[acp] -> NADP + Myristoyl-ACP | cytosol | 1.3.1.10, 2.3.1.85 | SARE_RS15700 | -
rxn05327_c0: Decanoyl-[acyl-carrier protein]:malonyl-CoA C-acyltransferase(decarboxylating, oxoacyl- and enoyl-reducing) | NADH + 2 H+ + (2E)-Decenoyl-[acp] -> NAD + Decanoyl-ACP | cytosol | 1.3.1.9, 2.3.1.86 | SARE_RS15860 | -
rxn05356_c0: Decanoyl-[acyl-carrier protein]:malonyl-CoA C-acyltransferase(decarboxylating, oxoacyl- and enoyl-reducing and thioester-hydrolysing) | NADPH + 2 H+ + (2E)-Decenoyl-[acp] -> NADP + Decanoyl-ACP | cytosol | 1.3.1.10, 2.3.1.85 | SARE_RS15700 | -
rxn05322_c0: Butyryl-[acyl-carrier protein]:malonyl-CoA C-acyltransferase(decarboxylating, oxoacyl- and enoyl-reducing) | NADH + 2 H+ + But-2-enoyl-[acyl-carrier protein] -> NAD + Butyryl-ACP | cytosol | 1.3.1.9, 2.3.1.86 | SARE_RS15860 | -
rxn07579_c0: rxn07579 | NADH + H+ + (2E)-Octadecenoyl-[acp] <-> NAD + Stearoyl-[acyl-carrier protein] | cytosol | 1.3.1.-, 1.3.1.9 | SARE_RS15860 | -
rxn09450_c0: fatty-acid--CoA ligase (hexadecenoate), peroxisomal | ATP + CoA + hexadecenoate -> PPi + AMP + Hexadecenoyl-CoA | cytosol | - | SARE_RS17115 and SARE_RS05160 and SARE_RS13050 and SARE_RS15345 and SARE_RS10940 and SARE_RS14000 and SARE_RS13130 and SARE_RS15355 and SARE_RS05230 and SARE_RS02465 and SARE_RS14930 and SARE_RS05175 and SARE_RS13900 and SARE_RS13910 and SARE_RS01780 and SARE_RS09320 and SARE_RS13100 and SARE_RS12545 | -
rxn05357_c0: Hexanoyl-[acyl-carrier protein]:oxoacyl- and enoyl-reducing and thioester-hydrolysing) | NADPH + H+ + (2E)-Hexenoyl-[acp] -> NADP + Hexanoyl-ACP | cytosol | 1.3.1.10, 1.3.1.39, 2.3.1.85 | SARE_RS15700 | -
rxn05325_c0: Octanoyl-[acyl-carrier protein]:malonyl-CoA C-acyltransferase(decarboxylating, oxoacyl- and enoyl-reducing) | NADH + H+ + (2E)-Octenoyl-[acp] -> NAD + Octanoyl-ACP | cytosol | 1.3.1.9, 2.3.1.86 | SARE_RS15860 | -
rxn00947_c0: Palmitate:CoA ligase (AMP-forming) | ATP + CoA + Palmitate -> PPi + AMP + H+ + Palmitoyl-CoA | cytosol | 6.2.1.3 | SARE_RS17115 and SARE_RS05160 and SARE_RS15345 and SARE_RS13050 and SARE_RS15355 and SARE_RS14000 and SARE_RS13130 and SARE_RS05230 and SARE_RS02465 and SARE_RS14930 and SARE_RS10940 and SARE_RS09320 and SARE_RS05175 and SARE_RS13900 and SARE_RS12545 and SARE_RS01780 and SARE_RS13910 and SARE_RS13100 | -
rxn05354_c0: Hexadecanoyl-[acyl-carrier protein:malonyl-CoA C-acyltransferase(decarboxylating, oxoacyl- and enoyl-reducing and thioester-hydrolysing) | NADPH + H+ + (2E)-Hexadecenoyl-[acp] -> NADP + hexadecanoyl-acp | cytosol | 1.3.1.10, 2.3.1.85 | SARE_RS15700 | -
rxn00533_c0: Acetyl-CoA:carbon-dioxide ligase (ADP-forming) | ATP + Acetyl-CoA + H2CO3 <-> ADP + Phosphate + H+ + Malonyl-CoA | cytosol | 6.4.1.2 | SARE_RS19995 | -
rxn05355_c0: Dodecanoyl-[acyl-carrier protein]: malonyl-CoA C-acyltransferase(decarboxylating, oxoacyl- and enoyl-reducing and thioester-hydrolysing) | NADPH + 2 H+ + (2E)-Dodecenoyl-[acp] -> NADP + Dodecanoyl-ACP | cytosol | 1.3.1.10, 1.3.1.39, 2.3.1.85 | SARE_RS15700 | -
rxn05328_c0: Hexadecanoyl-[acyl-carrier protein]:malonyl-CoA C-acyltransferase(decarboxylating, oxoacyl- and enoyl-reducing) | NADH + H+ + (2E)-Hexadecenoyl-[acp] -> NAD + hexadecanoyl-acp | cytosol | 1.3.1.9, 2.3.1.86 | SARE_RS15860 | -
rxn05323_c0: Tetradecanoyl-[acyl-carrier protein]:malonyl-CoA C-acyltransferase(decarboxylating, oxoacyl- and enoyl-reducing) | NADH + 2 H+ + (2E)-Tetradecenoyl-[acp] -> NAD + Myristoyl-ACP | cytosol | 1.3.1.9, 2.3.1.86 | SARE_RS15860 | -
rxn05352_c0: Octanoyl-[acyl-carrier protein]:malonyl-CoA C-acyltransferase(decarboxylating, oxoacyl- and enoyl-reducing and thioester-hydrolysing) | NADPH + H+ + (2E)-Octenoyl-[acp] -> NADP + Octanoyl-ACP | cytosol | 1.3.1.10, 1.3.1.39, 2.3.1.85 | SARE_RS15700 | -
rxn05326_c0: Hexanoyl-[acyl-carrier protein]:malonyl-CoA C-acyltransferase(decarboxylating, oxoacyl- and enoyl-reducing) | NADH + H+ + (2E)-Hexenoyl-[acp] -> NAD + Hexanoyl-ACP | cytosol | 1.3.1.9, 2.3.1.86 | SARE_RS15860 | -